Context-specific HBEC model from Recon3D via FASTCORE (MSBIDynamics/HMPV-Host-VBOF): Chondroitin sulfate degradation
Organism: Homo sapiens
44 reactions and 10 genes.

- H2O + Chondroitin Sulfate A (GalNac4S-Glca) Proteoglycan -> Protein-Linked Serine Residue (Glycosaminoglycan Attachment Site) + Chondroitin Sulfate A (GalNac4S-Glca), Free Chain in the lysosome. Chondroitin Sulfate A Proteoglycan Protease, Lysosomal (Endosome), no gene assigned. PMID 8993162. Note that this reaction occurs in the endosome during endocytosis, but has been compartmentalized as lysosomal. NCD
- 2 H2O + Chondroitin Sulfate A (GalNac4S-Glca), Free Chain -> H+ + N-Acetyl-D-Galactosamine + Sulfate + Chondroitin Sulfate A (GalNac4S-Glca), Degradation Product 2 in the lysosome. Beta-N-Acetylhexosaminidase A, Lysosomal (EC 3.2.1.52), encoded by HEXA or (HEXA and HEXB). PMID 10336991, 11707436, 12706724, 8993162. Note that this reaction is specific to beta-N-acetylhexosaminidase A and cannot be catalyzed by beta-N-acetylhexosaminidase B (or presumably beta-N-acetylhexosaminidase S). This is also a lumped reaction, representing the cleavage of GalNAc4S or GalNAc6S and N-acetylgalactosamine 4-sulfatase or 6-sulfatase. NCD
- H2O + Chondroitin Sulfate A (GalNac4S-Glca), Degradation Product 2 -> D-Glucuronate + Chondroitin Sulfate A (GalNac4S-Glca), Degradation Product 3 in the lysosome. Beta-Glucuronidase, Lysosomal (EC 3.2.1.31), encoded by GUSB. PMID 3468507, 3924735, 3987656.
- H2O + Chondroitin Sulfate A (GalNac4S-Glca), Degradation Product 3 <-> H+ + Sulfate + Chondroitin Sulfate A (GalNac4S-Glca), Degradation Product 4 in the lysosome. N-Acetylgalactosamine-4-Sulfatase, Lysosomal (EC 3.1.6.12), encoded by ARSB or ARSB. PMID 1968043, 2303452.
- H2O + Chondroitin Sulfate A (GalNac4S-Glca), Degradation Product 4 -> N-Acetyl-D-Galactosamine + Chondroitin Sulfate A (GalNac4S-Glca), Degradation Product 5 in the lysosome. Beta-N-Acetylhexosaminidase, Lysosomal (EC 3.2.1.52), encoded by (HEXA and HEXB) or HEXA or HEXB. PMID 10336991, 11707436, 12706724, 8993162.
- 4 H2O + Chondroitin Sulfate A (GalNac4S-Glca), Degradation Product 5 -> H+ + Sulfate + 2 D-Galactose + D-Glucuronate + Aldehydo-D-Xylose in the lysosome. Degradation of Proteoglycan Linkage Region, Lysosomal, no gene assigned. PMID 8993162.
- H2O + Chondroitin Sulfate A (GalNac4S-Glca), Free Chain <-> H+ + Sulfate + Chondroitin Sulfate A (GalNac4S-Glca), Degradation Product 1 in the lysosome. N-Acetylgalactosamine-4-Sulfatase, Lysosomal (EC 3.1.6.12), encoded by ARSB or ARSB. PMID 1968043, 2303452.
- H2O + Chondroitin Sulfate A (GalNac4S-Glca), Degradation Product 1 -> N-Acetyl-D-Galactosamine + Chondroitin Sulfate A (GalNac4S-Glca), Degradation Product 2 in the lysosome. Beta-N-Acetylhexosaminidase, Lysosomal (EC 3.2.1.52), encoded by (HEXA and HEXB) or HEXA or HEXB. PMID 10336991, 11707436, 12706724, 8993162.
- H2O + Chondroitin Sulfate B / Dermatan Sulfate (Idoa2S-GalNac4S), Free Chain <-> H+ + Sulfate + Chondroitin Sulfate B / Dermatan Sulfate (Idoa2S-GalNac4S), Degradation Product 1 in the lysosome. N-Acetylgalactosamine-4-Sulfatase, Lysosomal (EC 3.1.6.12), encoded by ARSB or ARSB. PMID 1968043, 2303452.
- H2O + Chondroitin Sulfate B / Dermatan Sulfate (Idoa2S-GalNac4S), Degradation Product 1 -> N-Acetyl-D-Galactosamine + Chondroitin Sulfate B / Dermatan Sulfate (Idoa2S-GalNac4S), Degradation Product 2 in the lysosome. Beta-N-Acetylhexosaminidase, Lysosomal (EC 3.2.1.52), encoded by HEXA or (HEXA and HEXB). PMID 10336991, 11707436, 12706724, 8993162.
- H2O + Chondroitin Sulfate B / Dermatan Sulfate (Idoa2S-GalNac4S), Degradation Product 2 -> H+ + Sulfate + Chondroitin Sulfate B / Dermatan Sulfate (Idoa2S-GalNac4S), Degradation Product 3 in the lysosome. Iduronate-2-Sulfatase, Lysosomal (EC 3.1.6.13), encoded by IDS or IDS. PMID 2122463, 8244397, 8530090, 8993162.
- H2O + Chondroitin Sulfate B / Dermatan Sulfate (Idoa2S-GalNac4S), Degradation Product 3 -> Chondroitin Sulfate A (GalNac4S-Glca), Degradation Product 3 + L-Iduronate in the lysosome. Alpha-L-Iduronidase, Lysosomal (EC 3.2.1.76), encoded by IDUA. PMID 1946389, 2470345.
- H2O + Chondroitin Sulfate E (GalNac4,6Dis-Glca), Free Chain <-> H+ + Sulfate + Chondroitin Sulfate E (GalNac4,6Dis-Glca), Degradation Product 1 in the lysosome. N-Acetylgalactosamine-4-Sulfatase, Lysosomal (EC 3.1.6.12), encoded by ARSB or ARSB. PMID 1968043, 2303452.
- H2O + Chondroitin Sulfate E (GalNac4,6Dis-Glca), Degradation Product 1 <-> H+ + Sulfate + Chondroitin Sulfate E (GalNac4,6Dis-Glca), Degradation Product 2 in the lysosome. N-Acetylgalactosamine-6-Sulfatase, Lysosomal (EC 3.1.6.4), encoded by CTSA and GLB1 and GALNS and NEU1. PMID 11550799, 1755850, 1794986, 1953646, 2111707, 3143362, 39554, 7213753, 7575473, 8985184, 9020182, 9054950.
- H2O + Chondroitin Sulfate E (GalNac4,6Dis-Glca), Degradation Product 2 -> N-Acetyl-D-Galactosamine + Chondroitin Sulfate E (GalNac4,6Dis-Glca), Degradation Product 3 in the lysosome. Beta-N-Acetylhexosaminidase, Lysosomal (EC 3.2.1.52), encoded by (HEXA and HEXB) or HEXA or HEXB. PMID 10336991, 11707436, 12706724, 8993162.
- H2O + Chondroitin Sulfate E (GalNac4,6Dis-Glca), Degradation Product 3 -> D-Glucuronate + Chondroitin Sulfate E (GalNac4,6Dis-Glca), Degradation Product 4 in the lysosome. Beta-Glucuronidase, Lysosomal (EC 3.2.1.31), encoded by GUSB. PMID 3468507, 3924735, 3987656.
- 3 H2O + Chondroitin Sulfate E (GalNac4,6Dis-Glca), Degradation Product 4 -> 2 H+ + N-Acetyl-D-Galactosamine + 2 Sulfate + Chondroitin Sulfate E (GalNac4,6Dis-Glca), Degradation Product 7 in the lysosome. Beta-N-Acetylhexosaminidase A, Lysosomal, encoded by HEXA or (HEXA and HEXB). PMID 10336991, 11707436, 12706724, 8993162. Note that this reaction is specific to beta-N-acetylhexosaminidase A and cannot be catalyzed by beta-N-acetylhexosaminidase B (or presumably beta-N-acetylhexosaminidase S). This is also a lumped reaction, representing the cleavage of GalNAc4S or GalNAc6S and N-acetylgalactosamine 4-sulfatase or 6-sulfatase. NCD
- 5 H2O + Chondroitin Sulfate E (GalNac4,6Dis-Glca), Degradation Product 7 -> 2 H+ + 2 Sulfate + 2 D-Galactose + D-Glucuronate + Aldehydo-D-Xylose in the lysosome. Degradation of Proteoglycan Linkage Region, Lysosomal (EC 2.6.1.6), no gene assigned. PMID 8993162.
- H2O + Chondroitin Sulfate E (GalNac4,6Dis-Glca), Degradation Product 4 <-> H+ + Sulfate + Chondroitin Sulfate E (GalNac4,6Dis-Glca), Degradation Product 5 in the lysosome. N-Acetylgalactosamine-4-Sulfatase, Lysosomal (EC 3.1.6.12), encoded by ARSB or ARSB. PMID 1968043, 2303452.
- H2O + Chondroitin Sulfate E (GalNac4,6Dis-Glca), Degradation Product 5 <-> H+ + Sulfate + Chondroitin Sulfate E (GalNac4,6Dis-Glca), Degradation Product 6 in the lysosome. N-Acetylgalactosamine-6-Sulfatase, Lysosomal (EC 3.1.6.4), encoded by CTSA and GLB1 and GALNS and NEU1. PMID 11550799, 1755850, 1794986, 1953646, 2111707, 3143362, 39554, 7213753, 7575473, 8985184, 9020182, 9054950.
- H2O + Chondroitin Sulfate E (GalNac4,6Dis-Glca), Degradation Product 6 -> N-Acetyl-D-Galactosamine + Chondroitin Sulfate E (GalNac4,6Dis-Glca), Degradation Product 7 in the lysosome. Beta-N-Acetylhexosaminidase, Lysosomal (EC 3.2.1.52), encoded by (HEXA and HEXB) or HEXA or HEXB. PMID 10336991, 11707436, 12706724, 8993162.
- H2O + Chondroitin Sulfate C (GalNac6S-Glca), Free Chain <-> H+ + Sulfate + Chondroitin Sulfate C (GalNac6S-Glca), Degradation Product 1 in the lysosome. N-Acetylgalactosamine-6-Sulfatase, Lysosomal (EC 3.1.6.4), encoded by CTSA and GLB1 and GALNS and NEU1. PMID 11550799, 1755850, 1794986, 1953646, 2111707, 3143362, 39554, 7213753, 7575473, 8985184, 9020182, 9054950.
- H2O + Chondroitin Sulfate C (GalNac6S-Glca), Degradation Product 1 -> N-Acetyl-D-Galactosamine + Chondroitin Sulfate C (GalNac6S-Glca), Degradation Product 2 in the lysosome. Beta-N-Acetylhexosaminidase, Lysosomal (EC 3.2.1.52), encoded by HEXA or (HEXA and HEXB). PMID 10336991, 11707436, 12706724, 8993162.
- H2O + Chondroitin Sulfate C (GalNac6S-Glca), Degradation Product 2 -> D-Glucuronate + Chondroitin Sulfate C (GalNac6S-Glca), Degradation Product 3 in the lysosome. Beta-Glucuronidase, Lysosomal (EC 3.2.1.31), encoded by GUSB. PMID 3468507, 3924735, 3987656.
- 2 H2O + Chondroitin Sulfate C (GalNac6S-Glca), Degradation Product 3 -> H+ + N-Acetyl-D-Galactosamine + Sulfate + Chondroitin Sulfate C (GalNac6S-Glca), Degradation Product 5 in the lysosome. Beta-N-Acetylhexosaminidase A, Lysosomal, encoded by HEXA or (HEXA and HEXB). PMID 10336991, 11707436, 12706724, 8993162. Note that this reaction is specific to beta-N-acetylhexosaminidase A and cannot be catalyzed by beta-N-acetylhexosaminidase B (or presumably beta-N-acetylhexosaminidase S). This is also a lumped reaction, representing the cleavage of GalNAc4S or GalNAc6S and N-acetylgalactosamine 4-sulfatase or 6-sulfatase. NCD
- 4 H2O + Chondroitin Sulfate C (GalNac6S-Glca), Degradation Product 5 -> H+ + Sulfate + 2 D-Galactose + D-Glucuronate + Aldehydo-D-Xylose in the lysosome. Degradation of Proteoglycan Linkage Region, Lysosomal (EC 2.6.1.6), no gene assigned. PMID 8993162.
- H2O + Chondroitin Sulfate C (GalNac6S-Glca), Degradation Product 3 <-> H+ + Sulfate + Chondroitin Sulfate C (GalNac6S-Glca), Degradation Product 4 in the lysosome. N-Acetylgalactosamine-6-Sulfatase, Lysosomal (EC 3.1.6.4), encoded by CTSA and GLB1 and GALNS and NEU1. PMID 11550799, 1755850, 1794986, 1953646, 2111707, 3143362, 39554, 7213753, 7575473, 8985184, 9020182, 9054950.
- H2O + Chondroitin Sulfate C (GalNac6S-Glca), Degradation Product 4 -> N-Acetyl-D-Galactosamine + Chondroitin Sulfate C (GalNac6S-Glca), Degradation Product 5 in the lysosome. Beta-N-Acetylhexosaminidase, Lysosomal (EC 3.2.1.52), encoded by HEXA or (HEXA and HEXB). PMID 10336991, 11707436, 12706724, 8993162.
- H2O + Chondroitin Sulfate D (GlcNac6S-Glca2S), Free Chain <-> H+ + Sulfate + Chondroitin Sulfate D (GlcNac6S-Glca2S), Degradation Product 1 in the lysosome. N-Acetylgalactosamine-6-Sulfatase, Lysosomal (EC 3.1.6.4), encoded by CTSA and GLB1 and GALNS and NEU1. PMID 11550799, 1755850, 1794986, 1953646, 2111707, 3143362, 39554, 7213753, 7575473, 8985184, 9020182, 9054950.
- H2O + Chondroitin Sulfate D (GlcNac6S-Glca2S), Degradation Product 1 -> N-Acetyl-D-Galactosamine + Chondroitin Sulfate D (GlcNac6S-Glca2S), Degradation Product 2 in the lysosome. Beta-N-Acetylhexosaminidase, Lysosomal (EC 3.2.1.52), encoded by (HEXA and HEXB) or HEXA or HEXB. PMID 10336991, 11707436, 12706724, 8993162.
- H2O + Chondroitin Sulfate D (GlcNac6S-Glca2S), Degradation Product 2 -> H+ + Sulfate + Chondroitin Sulfate D (GlcNac6S-Glca2S), Degradation Product 3 in the lysosome. Glucuronate-2-Sulfatase, Lysosomal (EC 3.1.6.18), no gene assigned. PMID 2497731, 4019466, 8993162.
- H2O + Chondroitin Sulfate D (GlcNac6S-Glca2S), Degradation Product 3 -> D-Glucuronate + Chondroitin Sulfate D (GlcNac6S-Glca2S), Degradation Product 4 in the lysosome. Beta-Glucuronidase, Lysosomal (EC 3.2.1.31), encoded by GUSB. PMID 3468507, 3924735, 3987656.
- 2 H2O + Chondroitin Sulfate D (GlcNac6S-Glca2S), Degradation Product 4 -> H+ + N-Acetyl-D-Galactosamine + Sulfate + Chondroitin Sulfate D (GlcNac6S-Glca2S), Degradation Product 6 in the lysosome. Beta-N-Acetylhexosaminidase A, Lysosomal, encoded by HEXA or (HEXA and HEXB). PMID 10336991, 11707436, 12706724, 8993162. Note that this reaction is specific to beta-N-acetylhexosaminidase A and cannot be catalyzed by beta-N-acetylhexosaminidase B (or presumably beta-N-acetylhexosaminidase S). This is also a lumped reaction, representing the cleavage of GalNAc4S or GalNAc6S and N-acetylgalactosamine 4-sulfatase or 6-sulfatase. NCD
- H2O + Chondroitin Sulfate D (GlcNac6S-Glca2S), Degradation Product 6 -> H+ + Sulfate + Chondroitin Sulfate C (GalNac6S-Glca), Degradation Product 5 in the lysosome. Glucuronate-2-Sulfatase, Lysosomal (EC 3.1.6.18), no gene assigned. PMID 2497731, 4019466, 8993162.
- H2O + Chondroitin Sulfate D (GlcNac6S-Glca2S), Degradation Product 4 <-> H+ + Sulfate + Chondroitin Sulfate D (GlcNac6S-Glca2S), Degradation Product 5 in the lysosome. N-Acetylgalactosamine-6-Sulfatase, Lysosomal (EC 3.1.6.4), encoded by CTSA and GLB1 and GALNS and NEU1. PMID 11550799, 1755850, 1794986, 1953646, 2111707, 3143362, 39554, 7213753, 7575473, 8985184, 9020182, 9054950.
- H2O + Chondroitin Sulfate D (GlcNac6S-Glca2S), Degradation Product 5 -> N-Acetyl-D-Galactosamine + Chondroitin Sulfate D (GlcNac6S-Glca2S), Degradation Product 6 in the lysosome. Beta-N-Acetylhexosaminidase, Lysosomal (EC 3.2.1.52), encoded by (HEXA and HEXB) or HEXA or HEXB. PMID 10336991, 11707436, 12706724, 8993162.
- H2O + Chondroitin Sulfate B / Dermatan Sulfate (Idoa2S-GalNac4S) Proteoglycan -> Protein-Linked Serine Residue (Glycosaminoglycan Attachment Site) + Chondroitin Sulfate B / Dermatan Sulfate (Idoa2S-GalNac4S), Free Chain in the lysosome. Chondroitin Sulfate B Proteoglycan Protease, Lysosomal (Endosome), no gene assigned. PMID 8993162. Note that this reaction occurs in the endosome during endocytosis, but has been compartmentalized as lysosomal. NCD
- 2 H2O + Chondroitin Sulfate B / Dermatan Sulfate (Idoa2S-GalNac4S), Free Chain -> H+ + N-Acetyl-D-Galactosamine + Sulfate + Chondroitin Sulfate B / Dermatan Sulfate (Idoa2S-GalNac4S), Degradation Product 2 in the lysosome. Beta-N-Acetylhexosaminidase A, Lysosomal, encoded by HEXA or (HEXA and HEXB). PMID 10336991, 11707436, 12706724, 8993162. Note that this reaction is specific to beta-N-acetylhexosaminidase A and cannot be catalyzed by beta-N-acetylhexosaminidase B (or presumably beta-N-acetylhexosaminidase S). This is also a lumped reaction, representing the cleavage of GalNAc4S or GalNAc6S and N-acetylgalactosamine 4-sulfatase or 6-sulfatase. NCD
- H2O + Chondroitin Sulfate C (GalNac6S-Glca) Proteoglycan -> Protein-Linked Serine Residue (Glycosaminoglycan Attachment Site) + Chondroitin Sulfate C (GalNac6S-Glca), Free Chain in the lysosome. Chondroitin Sulfate C Proteoglycan Protease, Lysosomal (Endosome), no gene assigned. PMID 8993162. Note that this reaction occurs in the endosome during endocytosis, but has been compartmentalized as lysosomal. NCD
- 2 H2O + Chondroitin Sulfate C (GalNac6S-Glca), Free Chain -> H+ + N-Acetyl-D-Galactosamine + Sulfate + Chondroitin Sulfate C (GalNac6S-Glca), Degradation Product 2 in the lysosome. Beta-N-Acetylhexosaminidase A, Lysosomal, encoded by HEXA or (HEXA and HEXB). PMID 10336991, 11707436, 12706724, 8993162. Note that this reaction is specific to beta-N-acetylhexosaminidase A and cannot be catalyzed by beta-N-acetylhexosaminidase B (or presumably beta-N-acetylhexosaminidase S). This is also a lumped reaction, representing the cleavage of GalNAc4S or GalNAc6S and N-acetylgalactosamine 4-sulfatase or 6-sulfatase. NCD
- H2O + Chondroitin Sulfate D (GlcNac6S-Glca2S) Proteoglycan -> Protein-Linked Serine Residue (Glycosaminoglycan Attachment Site) + Chondroitin Sulfate D (GlcNac6S-Glca2S), Free Chain in the lysosome. Chondroitin Sulfate D Proteoglycan Protease, Lysosomal (Endosome), no gene assigned. PMID 8993162. Note that this reaction occurs in the endosome during endocytosis, but has been compartmentalized as lysosomal. NCD
- 2 H2O + Chondroitin Sulfate D (GlcNac6S-Glca2S), Free Chain -> H+ + N-Acetyl-D-Galactosamine + Sulfate + Chondroitin Sulfate D (GlcNac6S-Glca2S), Degradation Product 2 in the lysosome. Beta-N-Acetylhexosaminidase A, Lysosomal, encoded by HEXA or (HEXA and HEXB). PMID 10336991, 11707436, 12706724, 8993162. Note that this reaction is specific to beta-N-acetylhexosaminidase A and cannot be catalyzed by beta-N-acetylhexosaminidase B (or presumably beta-N-acetylhexosaminidase S). This is also a lumped reaction, representing the cleavage of GalNAc4S or GalNAc6S and N-acetylgalactosamine 4-sulfatase or 6-sulfatase. NCD
- H2O + Chondroitin Sulfate E (GalNac4,6Dis-Glca) Proteoglycan -> Protein-Linked Serine Residue (Glycosaminoglycan Attachment Site) + Chondroitin Sulfate E (GalNac4,6Dis-Glca), Free Chain in the lysosome. Chondroitin Sulfate E Proteoglycan Protease, Lysosomal (Endosome), no gene assigned. PMID 8993162. Note that this reaction occurs in the endosome during endocytosis, but has been compartmentalized as lysosomal. NCD
- 3 H2O + Chondroitin Sulfate E (GalNac4,6Dis-Glca), Free Chain -> 2 H+ + N-Acetyl-D-Galactosamine + 2 Sulfate + Chondroitin Sulfate E (GalNac4,6Dis-Glca), Degradation Product 3 in the lysosome. Beta-N-Acetylhexosaminidase A, Lysosomal, encoded by HEXA or (HEXA and HEXB). PMID 10336991, 11707436, 12706724, 8993162. Note that this reaction is specific to beta-N-acetylhexosaminidase A and cannot be catalyzed by beta-N-acetylhexosaminidase B (or presumably beta-N-acetylhexosaminidase S). This is also a lumped reaction, representing the cleavage of GalNAc4S or GalNAc6S and N-acetylgalactosamine 4-sulfatase or 6-sulfatase. NCD